beta-Alanine metabolism in Mycobacterium intracellulare ATCC 13950
Subsystem of KBase model GCF_000277125.1, a genome-scale metabolic model of Mycobacterium intracellulare ATCC 13950. It holds 6 reactions and 68 genes.
The model file names no subsystems; reactions are grouped by the subsystem or pathway that their identifiers have in BiGG, VMH, KEGG or MetaCyc, so a group may be only a fragment of its pathway.

1. 3-Oxopropanoate:NAD+ oxidoreductase (decarboxylating, CoA-acetylating) (rxn00501_c0), EC 1.2.1.18, 1.2.1.27
   NAD + CoA + 3-Oxopropanoate <-> NADH + CO2 + Acetyl-CoA  (cytosol)
   Genes: OCU_RS45800 and OCU_RS31595
   KEGG R00705

2. L-Alanine:3-oxopropanoate aminotransferase (rxn00656_c0), EC 2.6.1.18
   L-Alanine + 3-Oxopropanoate <-> Pyruvate + beta-Alanine  (cytosol)
   Genes: OCU_RS45200
   KEGG R00907

3. 3-aminopropanal:NAD+ oxidoreductase (rxn00653_c0), EC 1.2.1.-, 1.2.1.19, 1.2.1.3
   NADH + 2 H+ + beta-Alanine <-> H2O + NAD + 3-Aminopropanal  (cytosol)
   Genes: OCU_RS43450 and OCU_RS39005 and OCU_RS35160 and OCU_RS41425 and OCU_RS32020 and OCU_RS28950 and OCU_RS31420 and exaC [OCU_RS47135] and OCU_RS37545 and OCU_RS32205 and OCU_RS29040 and OCU_RS30795 and OCU_RS49075 and OCU_RS33235 and OCU_RS31795 and OCU_RS48560 and OCU_RS27990 and OCU_RS33460 and OCU_RS32410 and OCU_RS49350
   KEGG R00904

4. (R)-Pantoate:beta-alanine ligase (AMP-forming) (rxn01791_c0), EC 6.3.2.1
   ATP + beta-Alanine + Pantoate -> PPi + AMP + 2 H+ + PAN  (cytosol)
   Genes: panC [OCU_RS27295]
   KEGG R02473

5. 3-Hydroxypropionyl-CoA hydro-lyase (rxn02181_c0), EC 4.2.1.116, 4.2.1.17
   3-Hydroxypropanoyl-CoA <-> H2O + Acrylyl-CoA  (cytosol)
   Genes: OCU_RS31460 and OCU_RS42075 and OCU_RS47310 and OCU_RS40250 and OCU_RS30840 and OCU_RS37885 and OCU_RS46195 and OCU_RS31765 and OCU_RS29595 and OCU_RS34545 and OCU_RS43320 and OCU_RS27850 and OCU_RS41510 and OCU_RS26265 and OCU_RS32025 and OCU_RS33145 and OCU_RS33140 and OCU_RS27735 and OCU_RS28815 and OCU_RS33640 and OCU_RS33150 and OCU_RS37400 and OCU_RS32175 and OCU_RS38455 and OCU_RS28560 and OCU_RS34505 and OCU_RS43145 and OCU_RS30805 and OCU_RS33160 and OCU_RS46390 and OCU_RS38435 and OCU_RS46205 and OCU_RS45370 and OCU_RS31985 and OCU_RS33185 and OCU_RS31965 and OCU_RS34495 and OCU_RS29445 and OCU_RS47150 and OCU_RS34480 and OCU_RS34485 and OCU_RS34575 and OCU_RS48590
   KEGG R03045

6. L-aspartate 1-carboxy-lyase (beta-alanine-forming) (rxn00346_c0), EC 4.1.1.11, 4.1.1.15
   L-Aspartate + H+ -> CO2 + beta-Alanine  (cytosol)
   Genes: panD [OCU_RS27300]
   KEGG R00489

Genes: OCU_RS45800, OCU_RS31595, OCU_RS45200, OCU_RS31460, OCU_RS42075, OCU_RS47310, OCU_RS40250, OCU_RS30840, OCU_RS37885, OCU_RS46195, OCU_RS31765, OCU_RS29595, OCU_RS34545, OCU_RS43320, OCU_RS27850, OCU_RS41510, OCU_RS26265, OCU_RS32025, OCU_RS33145, OCU_RS33140, OCU_RS27735, OCU_RS28815, OCU_RS33640, OCU_RS33150, OCU_RS37400, OCU_RS32175, OCU_RS38455, OCU_RS28560, OCU_RS34505, OCU_RS43145, OCU_RS30805, OCU_RS33160, OCU_RS46390, OCU_RS38435, OCU_RS46205, OCU_RS45370, OCU_RS31985, OCU_RS33185, OCU_RS31965, OCU_RS34495, OCU_RS29445, OCU_RS47150, OCU_RS34480, OCU_RS34485, OCU_RS34575, OCU_RS48590, panD, OCU_RS43450, OCU_RS39005, OCU_RS35160, OCU_RS41425, OCU_RS32020, OCU_RS28950, OCU_RS31420, exaC, OCU_RS37545, OCU_RS32205, OCU_RS29040, OCU_RS30795, OCU_RS49075, OCU_RS33235, OCU_RS31795, OCU_RS48560, OCU_RS27990, OCU_RS33460, OCU_RS32410, OCU_RS49350, panC